Pathway: Biosynthesis of amino acids - Marinobacter metalliresistant
KEGG pathway mmee01230
Organism: Marinobacter metalliresistant (Prokaryotes > Bacteria > other Gammaproteobacteria > Marinobacter)
Projected from a reference pathway through KEGG orthologs, so not all of it need apply to this organism.
Class: Pathway map

[Valine/isoleucine biosynthesis, pyruvate => valine / 2-oxobutanoate => isoleucine (module M00019, complete in this genome)]
Step 1: Pyruvate => (S)-2-Acetolactate. (S)-2-Acetolactate + CO2 <=> 2 Pyruvate (R00226, EC 2.2.1.6). Catalysed by acetolactate synthase I/II/III large subunit: NLK58_10330, NLK58_17530, NLK58_19240; acetolactate synthase I/III small subunit: ilvN (NLK58_17535); acetolactate synthase II small subunit: NLK58_19385.
Step 2: (S)-2-Acetolactate <=> 3-Hydroxy-3-methyl-2-oxobutanoic acid (R05071, EC 1.1.1.86). Catalysed by ketol-acid reductoisomerase: ilvC (NLK58_17540).
Step 3: 3-Hydroxy-3-methyl-2-oxobutanoic acid => (R)-2,3-Dihydroxy-3-methylbutanoate. (R)-2,3-Dihydroxy-3-methylbutanoate + NADP+ <=> 3-Hydroxy-3-methyl-2-oxobutanoic acid + NADPH + H+ (R04440, EC 1.1.1.86). Catalysed by ketol-acid reductoisomerase: ilvC.
- Alternative to steps 2-3: (S)-2-Acetolactate => (R)-2,3-Dihydroxy-3-methylbutanoate. (R)-2,3-Dihydroxy-3-methylbutanoate + NADP+ <=> (S)-2-Acetolactate + NADPH + H+ (R04439, EC 1.1.1.86). Catalysed by ketol-acid reductoisomerase: ilvC.
Step 4: (R)-2,3-Dihydroxy-3-methylbutanoate => 3-Methyl-2-oxobutanoic acid. (R)-2,3-Dihydroxy-3-methylbutanoate <=> 3-Methyl-2-oxobutanoic acid + H2O (R04441, EC 4.2.1.9). Catalysed by dihydroxy-acid dehydratase: ilvD (NLK58_11400), ilvD (NLK58_17855).
Step 5: 3-Methyl-2-oxobutanoic acid <=> L-Valine. L-Valine + 2-Oxoglutarate <=> 3-Methyl-2-oxobutanoic acid + L-Glutamate (R01214, EC 2.6.1.42). Catalysed by branched-chain amino acid aminotransferase: NLK58_16555.
Step 6: New starting compound: 2-Oxobutanoate => (S)-2-Aceto-2-hydroxybutanoate. Pyruvate + 2-Oxobutanoate <=> (S)-2-Aceto-2-hydroxybutanoate + CO2 (R08648, EC 2.2.1.6). Catalysed by acetolactate synthase I/II/III large subunit: NLK58_10330, NLK58_17530, NLK58_19240; acetolactate synthase I/III small subunit: ilvN; acetolactate synthase II small subunit: NLK58_19385.
Step 7: (S)-2-Aceto-2-hydroxybutanoate <=> (R)-3-Hydroxy-3-methyl-2-oxopentanoate (R05069, EC 1.1.1.86). Catalysed by ketol-acid reductoisomerase: ilvC.
Step 8: (R)-3-Hydroxy-3-methyl-2-oxopentanoate => (R)-2,3-Dihydroxy-3-methylpentanoate. (R)-2,3-Dihydroxy-3-methylpentanoate + NADP+ <=> (R)-3-Hydroxy-3-methyl-2-oxopentanoate + NADPH + H+ (R05068, EC 1.1.1.86). Catalysed by ketol-acid reductoisomerase: ilvC.
Step 9: (R)-2,3-Dihydroxy-3-methylpentanoate => (S)-3-Methyl-2-oxopentanoic acid. (R)-2,3-Dihydroxy-3-methylpentanoate <=> (S)-3-Methyl-2-oxopentanoic acid + H2O (R05070, EC 4.2.1.9). Catalysed by dihydroxy-acid dehydratase: ilvD.
Step 10: (S)-3-Methyl-2-oxopentanoic acid <=> L-Isoleucine. L-Isoleucine + 2-Oxoglutarate <=> (S)-3-Methyl-2-oxopentanoic acid + L-Glutamate (R02199, EC 2.6.1.42). Catalysed by branched-chain amino acid aminotransferase: NLK58_16555.

[Lysine biosynthesis, succinyl-DAP pathway, aspartate => lysine (module M00016, complete in this genome)]
Step 1: L-Aspartate => 4-Phospho-L-aspartate. ATP + L-Aspartate <=> ADP + 4-Phospho-L-aspartate (R00480, EC 2.7.2.4). Catalysed by aspartate kinase: NLK58_00385, NLK58_12245.
Step 2: 4-Phospho-L-aspartate => L-Aspartate 4-semialdehyde. L-Aspartate 4-semialdehyde + Orthophosphate + NADP+ <=> 4-Phospho-L-aspartate + NADPH + H+ (R02291, EC 1.2.1.11). Catalysed by aspartate-semialdehyde dehydrogenase: asd (NLK58_03135).
Step 3: L-Aspartate 4-semialdehyde => (2S,4S)-4-Hydroxy-2,3,4,5-tetrahydrodipicolinate. L-Aspartate 4-semialdehyde + Pyruvate <=> (2S,4S)-4-Hydroxy-2,3,4,5-tetrahydrodipicolinate + H2O (R10147, EC 4.3.3.7). Catalysed by 4-hydroxy-tetrahydrodipicolinate synthase: dapA (NLK58_03835).
Step 4: (2S,4S)-4-Hydroxy-2,3,4,5-tetrahydrodipicolinate => 2,3,4,5-Tetrahydrodipicolinate. 2,3,4,5-Tetrahydrodipicolinate + NAD+ + H2O <=> (2S,4S)-4-Hydroxy-2,3,4,5-tetrahydrodipicolinate + NADH + H+ (R04198, EC 1.17.1.8). Catalysed by 4-hydroxy-tetrahydrodipicolinate reductase: dapB (NLK58_10250). Alternatively: 2,3,4,5-Tetrahydrodipicolinate + NADP+ + H2O <=> (2S,4S)-4-Hydroxy-2,3,4,5-tetrahydrodipicolinate + NADPH + H+ (R04199, EC 1.17.1.8). Catalysed by 4-hydroxy-tetrahydrodipicolinate reductase: dapB.
Step 5: 2,3,4,5-Tetrahydrodipicolinate => N-Succinyl-2-L-amino-6-oxoheptanedioate. Succinyl-CoA + 2,3,4,5-Tetrahydrodipicolinate + H2O <=> CoA + N-Succinyl-2-L-amino-6-oxoheptanedioate (R04365, EC 2.3.1.117). Catalysed by 2,3,4,5-tetrahydropyridine-2,6-dicarboxylate N-succinyltransferase: dapD (NLK58_20055).
Step 6: N-Succinyl-2-L-amino-6-oxoheptanedioate => N-Succinyl-LL-2,6-diaminoheptanedioate. N-Succinyl-LL-2,6-diaminoheptanedioate + 2-Oxoglutarate <=> N-Succinyl-2-L-amino-6-oxoheptanedioate + L-Glutamate (R04475, EC 2.6.1.17). Catalysed by N-succinyldiaminopimelate aminotransferase: dapC (NLK58_20065).
Step 7: N-Succinyl-LL-2,6-diaminoheptanedioate => LL-2,6-Diaminoheptanedioate. N-Succinyl-LL-2,6-diaminoheptanedioate + H2O <=> Succinate + LL-2,6-Diaminoheptanedioate (R02734, EC 3.5.1.18). Catalysed by succinyl-diaminopimelate desuccinylase: dapE (NLK58_20050).
Step 8: LL-2,6-Diaminoheptanedioate <=> meso-2,6-Diaminoheptanedioate (R02735, EC 5.1.1.7). Catalysed by diaminopimelate epimerase: dapF (NLK58_15535).
Step 9: meso-2,6-Diaminoheptanedioate => L-Lysine. meso-2,6-Diaminoheptanedioate <=> L-Lysine + CO2 (R00451, EC 4.1.1.20). Catalysed by diaminopimelate decarboxylase: lysA (NLK58_15530).

[Shikimate pathway, phosphoenolpyruvate + erythrose-4P => chorismate (module M00022, complete in this genome)]
Step 1: Phosphoenolpyruvate + D-Erythrose 4-phosphate => 2-Dehydro-3-deoxy-D-arabino-heptonate 7-phosphate. Phosphoenolpyruvate + D-Erythrose 4-phosphate + H2O <=> 2-Dehydro-3-deoxy-D-arabino-heptonate 7-phosphate + Orthophosphate (R01826, EC 2.5.1.54). Catalysed by 3-deoxy-7-phosphoheptulonate synthase: NLK58_03050, NLK58_10895; 3-deoxy-7-phosphoheptulonate synthase: NLK58_04990.
Step 2: 2-Dehydro-3-deoxy-D-arabino-heptonate 7-phosphate => 3-Dehydroquinate. 2-Dehydro-3-deoxy-D-arabino-heptonate 7-phosphate <=> 3-Dehydroquinate + Orthophosphate (R03083, EC 4.2.3.4). Catalysed by 3-dehydroquinate synthase: aroB (NLK58_16820).
Step 3: 3-Dehydroquinate => 3-Dehydroshikimate. 3-Dehydroquinate <=> 3-Dehydroshikimate + H2O (R03084, EC 4.2.1.10). Catalysed by 3-dehydroquinate dehydratase II: aroQ (NLK58_10710).
Step 4: 3-Dehydroshikimate => Shikimate. Shikimate + NADP+ <=> 3-Dehydroshikimate + NADPH + H+ (R02413, EC 1.1.1.25). Catalysed by shikimate dehydrogenase: aroE (NLK58_12890).
Step 5: Shikimate => Shikimate 3-phosphate. ATP + Shikimate <=> ADP + Shikimate 3-phosphate (R02412, EC 2.7.1.71). Catalysed by shikimate kinase: NLK58_07575, aroK (NLK58_16815).
Step 6: Shikimate 3-phosphate => 5-O-(1-Carboxyvinyl)-3-phosphoshikimate. Phosphoenolpyruvate + Shikimate 3-phosphate <=> Orthophosphate + 5-O-(1-Carboxyvinyl)-3-phosphoshikimate (R03460, EC 2.5.1.19). Catalysed by cyclohexadieny/prephenate dehydrogenase / 3-phosphoshikimate 1-carboxyvinyltransferase: NLK58_00805.
Step 7: 5-O-(1-Carboxyvinyl)-3-phosphoshikimate => Chorismate. 5-O-(1-Carboxyvinyl)-3-phosphoshikimate <=> Chorismate + Orthophosphate (R01714, EC 4.2.3.5). Catalysed by chorismate synthase: aroC (NLK58_03170).

[Histidine biosynthesis, PRPP => histidine (module M00026, complete in this genome)]
Step 1: 5-Phospho-alpha-D-ribose 1-diphosphate => 1-(5-Phospho-D-ribosyl)-ATP. 1-(5-Phospho-D-ribosyl)-ATP + Diphosphate <=> ATP + 5-Phospho-alpha-D-ribose 1-diphosphate (R01071, EC 2.4.2.17). Catalysed by ATP phosphoribosyltransferase: hisG (NLK58_06525); ATP phosphoribosyltransferase regulatory subunit: NLK58_06840.
Step 2: 1-(5-Phospho-D-ribosyl)-ATP => Phosphoribosyl-AMP. 1-(5-Phospho-D-ribosyl)-ATP + H2O <=> Phosphoribosyl-AMP + Diphosphate (R04035, EC 3.6.1.31). Catalysed by phosphoribosyl-ATP pyrophosphohydrolase: NLK58_10605.
Step 3: Phosphoribosyl-AMP => 5-(5-Phospho-D-ribosylaminoformimino)-1-(5-phosphoribosyl)-imidazole-4-carboxamide. Phosphoribosyl-AMP + H2O <=> 5-(5-Phospho-D-ribosylaminoformimino)-1-(5-phosphoribosyl)-imidazole-4-carboxamide (R04037, EC 3.5.4.19). Catalysed by phosphoribosyl-AMP cyclohydrolase: hisI (NLK58_10600).
Step 4: 5-(5-Phospho-D-ribosylaminoformimino)-1-(5-phosphoribosyl)-imidazole-4-carboxamide <=> N-(5'-Phospho-D-1'-ribulosylformimino)-5-amino-1-(5''-phospho-D-ribosyl)-4-imidazolecarboxamide (R04640, EC 5.3.1.16). Catalysed by phosphoribosylformimino-5-aminoimidazole carboxamide ribotide isomerase: hisA (NLK58_09875).
Step 5: N-(5'-Phospho-D-1'-ribulosylformimino)-5-amino-1-(5''-phospho-D-ribosyl)-4-imidazolecarboxamide => D-erythro-1-(Imidazol-4-yl)glycerol 3-phosphate. N-(5'-Phospho-D-1'-ribulosylformimino)-5-amino-1-(5''-phospho-D-ribosyl)-4-imidazolecarboxamide + L-Glutamine <=> D-erythro-1-(Imidazol-4-yl)glycerol 3-phosphate + 1-(5'-Phosphoribosyl)-5-amino-4-imidazolecarboxamide + L-Glutamate (R04558, EC 4.3.2.10). Catalysed by imidazole glycerol-phosphate synthase subunit HisF: hisF (NLK58_09870); imidazole glycerol-phosphate synthase subunit HisH: hisH (NLK58_09880).
Step 6: D-erythro-1-(Imidazol-4-yl)glycerol 3-phosphate => 3-(Imidazol-4-yl)-2-oxopropyl phosphate. D-erythro-1-(Imidazol-4-yl)glycerol 3-phosphate <=> 3-(Imidazol-4-yl)-2-oxopropyl phosphate + H2O (R03457, EC 4.2.1.19). Catalysed by imidazoleglycerol-phosphate dehydratase: hisB (NLK58_09885).
Step 7: 3-(Imidazol-4-yl)-2-oxopropyl phosphate => L-Histidinol phosphate. L-Histidinol phosphate + 2-Oxoglutarate <=> 3-(Imidazol-4-yl)-2-oxopropyl phosphate + L-Glutamate (R03243, EC 2.6.1.9). Catalysed by histidinol-phosphate aminotransferase: hisC (NLK58_00800), hisC (NLK58_06515).
Step 8: L-Histidinol phosphate => L-Histidinol. Reaction R03013. No gene is listed for this step.
Step 9: L-Histidinol => L-Histidinal. L-Histidinol + NAD+ <=> L-Histidinal + NADH + H+ (R03012, EC 1.1.1.23). Catalysed by histidinol dehydrogenase: hisD (NLK58_06520).
Step 10: L-Histidinal => L-Histidine. L-Histidinal + H2O + NAD+ <=> L-Histidine + NADH + H+ (R01163, EC 1.1.1.23). Catalysed by histidinol dehydrogenase: hisD.

[Glycolysis, core module involving three-carbon compounds (module M00002, complete in this genome)]
Step 1: Glycerone phosphate <=> D-Glyceraldehyde 3-phosphate. D-Glyceraldehyde 3-phosphate <=> Glycerone phosphate (R01015, EC 5.3.1.1). Catalysed by triosephosphate isomerase (TIM): tpiA (NLK58_04520), tpiA (NLK58_10205).
Step 2: D-Glyceraldehyde 3-phosphate <=> 3-Phospho-D-glyceroyl phosphate. D-Glyceraldehyde 3-phosphate + Orthophosphate + NAD+ <=> 3-Phospho-D-glyceroyl phosphate + NADH + H+ (R01061, EC 1.2.1.12, 1.2.1.59). Catalysed by glyceraldehyde 3-phosphate dehydrogenase (phosphorylating): gap (NLK58_04605), NLK58_05045; glyceraldehyde-3-phosphate dehydrogenase (NAD(P)+) (phosphorylating): NLK58_09335. Alternatively: D-Glyceraldehyde 3-phosphate + Orthophosphate + NADP+ <=> 3-Phospho-D-glyceroyl phosphate + NADPH + H+ (R01063, EC 1.2.1.59). Catalysed by glyceraldehyde-3-phosphate dehydrogenase (NAD(P)+) (phosphorylating): NLK58_09335.
Step 3: 3-Phospho-D-glyceroyl phosphate <=> 3-Phospho-D-glycerate. ATP + 3-Phospho-D-glycerate <=> ADP + 3-Phospho-D-glyceroyl phosphate (R01512, EC 2.7.2.3). Catalysed by phosphoglycerate kinase: NLK58_08700.
Step 4: 3-Phospho-D-glycerate <=> 2-Phospho-D-glycerate. 2-Phospho-D-glycerate <=> 3-Phospho-D-glycerate (R01518, EC 5.4.2.12). Catalysed by 2,3-bisphosphoglycerate-independent phosphoglycerate mutase: gpmI (NLK58_09850).
Step 5: 2-Phospho-D-glycerate <=> Phosphoenolpyruvate. 2-Phospho-D-glycerate <=> Phosphoenolpyruvate + H2O (R00658, EC 4.2.1.11). Catalysed by enolase 1/2/3: eno (NLK58_00165), eno (NLK58_04525).
Step 6: Phosphoenolpyruvate => Pyruvate. ATP + Pyruvate <=> ADP + Phosphoenolpyruvate (R00200, EC 2.7.1.40). Catalysed by pyruvate kinase: NLK58_01810, pyk (NLK58_04610).

[Tryptophan biosynthesis, chorismate => tryptophan (module M00023, complete in this genome)]
Step 1: Chorismate => Anthranilate. Chorismate + Ammonia <=> Anthranilate + Pyruvate + H2O (R00985, EC 4.1.3.27). Catalysed by anthranilate synthase component I: trpE (NLK58_11055); anthranilate synthase component II: NLK58_11060. Alternatively: Chorismate + L-Glutamine <=> Anthranilate + Pyruvate + L-Glutamate (R00986, EC 4.1.3.27). Catalysed by anthranilate synthase component I: trpE; anthranilate synthase component II: NLK58_11060.
Step 2: Anthranilate => N-(5-Phospho-D-ribosyl)anthranilate. N-(5-Phospho-D-ribosyl)anthranilate + Diphosphate <=> Anthranilate + 5-Phospho-alpha-D-ribose 1-diphosphate (R01073, EC 2.4.2.18). Catalysed by anthranilate phosphoribosyltransferase: trpD (NLK58_11065).
Step 3: N-(5-Phospho-D-ribosyl)anthranilate <=> 1-(2-Carboxyphenylamino)-1-deoxy-D-ribulose 5-phosphate (R03509, EC 5.3.1.24). Catalysed by phosphoribosylanthranilate isomerase: NLK58_03120.
Step 4: 1-(2-Carboxyphenylamino)-1-deoxy-D-ribulose 5-phosphate => Indoleglycerol phosphate. 1-(2-Carboxyphenylamino)-1-deoxy-D-ribulose 5-phosphate <=> Indoleglycerol phosphate + CO2 + H2O (R03508, EC 4.1.1.48). Catalysed by indole-3-glycerol phosphate synthase: trpC (NLK58_11070).
Step 5: Indoleglycerol phosphate => L-Tryptophan. L-Serine + Indoleglycerol phosphate <=> L-Tryptophan + D-Glyceraldehyde 3-phosphate + H2O (R02722, EC 4.2.1.20). Catalysed by tryptophan synthase alpha chain: trpA (NLK58_03110); tryptophan synthase beta chain: trpB (NLK58_03115); tryptophan synthase beta chain: NLK58_08830.

[Threonine biosynthesis, aspartate => homoserine => threonine (module M00018, complete in this genome)]
Step 1: L-Aspartate => 4-Phospho-L-aspartate. Reaction R00480 (NLK58_00385, NLK58_12245), as in step 1 of module M00016.
Step 2: 4-Phospho-L-aspartate => L-Aspartate 4-semialdehyde. Reaction R02291 (asd), as in step 2 of module M00016.
Step 3: L-Aspartate 4-semialdehyde => L-Homoserine. L-Homoserine + NAD+ <=> L-Aspartate 4-semialdehyde + NADH + H+ (R01773, EC 1.1.1.3). Catalysed by homoserine dehydrogenase: NLK58_18385. Alternatively: L-Homoserine + NADP+ <=> L-Aspartate 4-semialdehyde + NADPH + H+ (R01775, EC 1.1.1.3). Catalysed by homoserine dehydrogenase: NLK58_18385.
Step 4: L-Homoserine => O-Phospho-L-homoserine. ATP + L-Homoserine <=> ADP + O-Phospho-L-homoserine (R01771, EC 2.7.1.39). Catalysed by phosphoserine / homoserine phosphotransferase: thrH (NLK58_03235).
Step 5: O-Phospho-L-homoserine => L-Threonine. O-Phospho-L-homoserine + H2O <=> L-Threonine + Orthophosphate (R01466, EC 4.2.3.1). Catalysed by threonine synthase: thrC (NLK58_18390).

[Pentose phosphate pathway, non-oxidative phase, fructose-6P => ribose-5P (module M00007, complete in this genome)]
Step 1: D-Fructose 6-phosphate + D-Glyceraldehyde 3-phosphate <=> D-Erythrose 4-phosphate + D-Xylulose 5-phosphate (R01067, EC 2.2.1.1). Catalysed by transketolase: NLK58_05770, NLK58_05775, tkt (NLK58_08710).
Step 2: D-Erythrose 4-phosphate + D-Fructose 6-phosphate <=> Sedoheptulose 7-phosphate + D-Glyceraldehyde 3-phosphate. Sedoheptulose 7-phosphate + D-Glyceraldehyde 3-phosphate <=> D-Erythrose 4-phosphate + D-Fructose 6-phosphate (R08575, EC 2.2.1.2). Catalysed by transaldolase: tal (NLK58_04980).
Step 3: Sedoheptulose 7-phosphate + D-Glyceraldehyde 3-phosphate <=> D-Ribose 5-phosphate + D-Xylulose 5-phosphate (R01641, EC 2.2.1.1). Catalysed by transketolase: NLK58_05770, NLK58_05775, tkt.
Step 4: D-Xylulose 5-phosphate <=> D-Ribulose 5-phosphate. D-Ribulose 5-phosphate <=> D-Xylulose 5-phosphate (R01529, EC 5.1.3.1). Catalysed by ribulose-phosphate 3-epimerase: rpe (NLK58_11045).
Step 5: D-Ribulose 5-phosphate <=> D-Ribose 5-phosphate. D-Ribose 5-phosphate <=> D-Ribulose 5-phosphate (R01056, EC 5.3.1.6). Catalysed by ribose 5-phosphate isomerase A: rpiA (NLK58_10685).

[Serine biosynthesis, glycerate-3P => serine (module M00020, complete in this genome)]
Step 1: 3-Phospho-D-glycerate <=> 3-Phosphonooxypyruvate. 3-Phospho-D-glycerate + NAD+ <=> 3-Phosphonooxypyruvate + NADH + H+ (R01513, EC 1.1.1.95). Catalysed by D-3-phosphoglycerate dehydrogenase / 2-oxoglutarate reductase: serA (NLK58_07095).
Step 2: 3-Phosphonooxypyruvate <=> O-Phospho-L-serine. O-Phospho-L-serine + 2-Oxoglutarate <=> 3-Phosphonooxypyruvate + L-Glutamate (R04173, EC 2.6.1.52). Catalysed by phosphoserine aminotransferase: serC (NLK58_00790), serC (NLK58_09010).
Step 3: O-Phospho-L-serine => L-Serine. O-Phospho-L-serine + H2O <=> L-Serine + Orthophosphate (R00582, EC 3.1.3.3). Catalysed by phosphoserine phosphatase: serB (NLK58_06945); phosphoserine / homoserine phosphotransferase: thrH.

[Citrate cycle, first carbon oxidation, oxaloacetate => 2-oxoglutarate (module M00010, complete in this genome)]
Step 1: Oxaloacetate + Acetyl-CoA => Citrate. Citrate + CoA <=> Acetyl-CoA + H2O + Oxaloacetate (R00351, EC 2.3.3.1, 2.3.3.5). Catalysed by citrate synthase: gltA (NLK58_01495); 2-methylcitrate synthase: prpC (NLK58_03730).
Step 2: Citrate => Isocitrate. Citrate <=> cis-Aconitate + H2O (R01325, EC 4.2.1.3). Catalysed by aconitate hydratase 2 / 2-methylisocitrate dehydratase: NLK58_04765; aconitate hydratase A / 2-methylisocitrate dehydratase: acnA (NLK58_11765). Then: Isocitrate <=> cis-Aconitate + H2O (R01900, EC 4.2.1.3). Catalysed by aconitate hydratase 2 / 2-methylisocitrate dehydratase: NLK58_04765; aconitate hydratase A / 2-methylisocitrate dehydratase: acnA. Alternatively: Citrate <=> Isocitrate (R01324, EC 4.2.1.3). Catalysed by aconitate hydratase 2 / 2-methylisocitrate dehydratase: NLK58_04765; aconitate hydratase A / 2-methylisocitrate dehydratase: acnA.
Step 3: Isocitrate => 2-Oxoglutarate. Isocitrate + NADP+ <=> Oxalosuccinate + NADPH + H+ (R01899, EC 1.1.1.42). Catalysed by isocitrate dehydrogenase: NLK58_12700. Then: Oxalosuccinate <=> 2-Oxoglutarate + CO2 (R00268, EC 1.1.1.42). Catalysed by isocitrate dehydrogenase: NLK58_12700. Alternatively: Isocitrate + NADP+ <=> 2-Oxoglutarate + CO2 + NADPH + H+ (R00267, EC 1.1.1.42). Catalysed by isocitrate dehydrogenase: NLK58_12700.

[Proline biosynthesis, glutamate => proline (module M00015, complete in this genome)]
Step 1: L-Glutamate => L-Glutamyl 5-phosphate. ATP + L-Glutamate <=> ADP + L-Glutamyl 5-phosphate (R00239, EC 2.7.2.11). Catalysed by glutamate 5-kinase: proB (NLK58_17410).
Step 2: L-Glutamyl 5-phosphate => L-Glutamate 5-semialdehyde. L-Glutamate 5-semialdehyde + Orthophosphate + NADP+ <=> L-Glutamyl 5-phosphate + NADPH + H+ (R03313, EC 1.2.1.41). Catalysed by glutamate-5-semialdehyde dehydrogenase: NLK58_17885.
Step 3: L-Glutamate 5-semialdehyde => (S)-1-Pyrroline-5-carboxylate. L-Glutamate 5-semialdehyde <=> (S)-1-Pyrroline-5-carboxylate + H2O (R03314). Non-enzymatic.
Step 4: (S)-1-Pyrroline-5-carboxylate => L-Proline. L-Proline + NADP+ <=> (S)-1-Pyrroline-5-carboxylate + NADPH + H+ (R01251, EC 1.5.1.2). Catalysed by pyrroline-5-carboxylate reductase: proC (NLK58_15705).

[Arginine biosynthesis, ornithine => arginine (module M00844, complete in this genome)]
Step 1: Carbamoyl phosphate + L-Ornithine => L-Citrulline. Carbamoyl phosphate + L-Ornithine <=> Orthophosphate + L-Citrulline (R01398, EC 2.1.3.3). Catalysed by ornithine carbamoyltransferase: NLK58_14705, argF (NLK58_18315).
Step 2: L-Citrulline + L-Aspartate => N-(L-Arginino)succinate. ATP + L-Citrulline + L-Aspartate <=> AMP + Diphosphate + N-(L-Arginino)succinate (R01954, EC 6.3.4.5). Catalysed by argininosuccinate synthase: NLK58_05685.
Step 3: N-(L-Arginino)succinate => L-Arginine + Fumarate. N-(L-Arginino)succinate <=> Fumarate + L-Arginine (R01086, EC 4.3.2.1). Catalysed by argininosuccinate lyase: argH (NLK58_15510).

[Methionine biosynthesis, aspartate => homoserine => methionine (module M00017, partly present)]
Step 1: L-Aspartate => 4-Phospho-L-aspartate. Reaction R00480 (NLK58_00385, NLK58_12245), as in step 1 of module M00016.
Step 2: 4-Phospho-L-aspartate => L-Aspartate 4-semialdehyde. Reaction R02291 (asd), as in step 2 of module M00016.
Step 3: L-Aspartate 4-semialdehyde => L-Homoserine. Reaction R01773 (NLK58_18385), as in step 3 of module M00018. Alternatively: Reaction R01775 (NLK58_18385), as in step 3 of module M00018.
Step 4: L-Homoserine => O-Succinyl-L-homoserine. Succinyl-CoA + L-Homoserine <=> CoA + O-Succinyl-L-homoserine (R01777, EC 2.3.1.46). Catalysed by homoserine O-acetyltransferase/O-succinyltransferase: NLK58_15690.
Step 5: O-Succinyl-L-homoserine => L-Cystathionine. Reaction R03260. No gene is listed for this step.
Step 6: From the product of step 3: L-Homoserine => O-Phospho-L-homoserine. Reaction R01771 (thrH), as in step 4 of module M00018.
Step 7: O-Phospho-L-homoserine => L-Cystathionine. Reaction R13363. No gene is listed for this step.
Step 8: L-Cystathionine => L-Homocysteine. L-Cystathionine + H2O <=> L-Homocysteine + Ammonia + Pyruvate (R01286, EC 4.4.1.13). Catalysed by cysteine-S-conjugate beta-lyase: NLK58_13845.
Step 9: L-Homocysteine => L-Methionine. 5-Methyltetrahydrofolate + L-Homocysteine <=> Tetrahydrofolate + L-Methionine (R00946, EC 2.1.1.13). Catalysed by 5-methyltetrahydrofolate--homocysteine methyltransferase: metH (NLK58_02950). Alternatively: 5-Methyltetrahydropteroyltri-L-glutamate + L-Homocysteine <=> Tetrahydropteroyltri-L-glutamate + L-Methionine (R04405, EC 2.1.1.14). Catalysed by 5-methyltetrahydropteroyltriglutamate--homocysteine methyltransferase: metE (NLK58_16705).

[Ornithine biosynthesis, glutamate => ornithine (module M00028, partly present)]
Step 1: L-Glutamate => N-Acetyl-L-glutamate. Acetyl-CoA + L-Glutamate <=> CoA + N-Acetyl-L-glutamate (R00259, EC 2.3.1.1). Catalysed by glutamate N-acetyltransferase / amino-acid N-acetyltransferase: argJ (NLK58_17770); amino-acid N-acetyltransferase: argA (NLK58_11175).
Step 2: N-Acetyl-L-glutamate => N-Acetyl-L-glutamate 5-phosphate. ATP + N-Acetyl-L-glutamate <=> ADP + N-Acetyl-L-glutamate 5-phosphate (R02649, EC 2.7.2.8). Catalysed by acetylglutamate kinase: argB (NLK58_11190).
Step 3: N-Acetyl-L-glutamate 5-phosphate => N-Acetyl-L-glutamate 5-semialdehyde. N-Acetyl-L-glutamate 5-semialdehyde + Orthophosphate + NADP+ <=> N-Acetyl-L-glutamate 5-phosphate + NADPH + H+ (R03443, EC 1.2.1.38). Catalysed by N-acetyl-gamma-glutamyl-phosphate reductase: argC (NLK58_16050).
Step 4: N-Acetyl-L-glutamate 5-semialdehyde => N-Acetylornithine. Reaction R02283. No gene is listed for this step.
Step 5: N-Acetylornithine => L-Ornithine. N-Acetylornithine + L-Glutamate <=> L-Ornithine + N-Acetyl-L-glutamate (R02282, EC 2.3.1.35). Catalysed by glutamate N-acetyltransferase / amino-acid N-acetyltransferase: argJ.

[Isoleucine biosynthesis, pyruvate => 2-oxobutanoate (module M00535, partly present)]
Step 1: Pyruvate => (R)-2-Methylmalate. Reaction R07399. No gene is listed for this step.
Step 2: (R)-2-Methylmalate => 2-Methylmaleate. (R)-2-Methylmalate <=> 2-Methylmaleate + H2O (R03896, EC 4.2.1.35). Catalysed by 3-isopropylmalate/(R)-2-methylmalate dehydratase large subunit: leuC (NLK58_03150); 3-isopropylmalate/(R)-2-methylmalate dehydratase small subunit: leuD (NLK58_03145).
Step 3: 2-Methylmaleate => D-erythro-3-Methylmalate. 2-Methylmaleate + H2O <=> D-erythro-3-Methylmalate (R03898, EC 4.2.1.35). Catalysed by 3-isopropylmalate/(R)-2-methylmalate dehydratase large subunit: leuC; 3-isopropylmalate/(R)-2-methylmalate dehydratase small subunit: leuD.
Step 4: D-erythro-3-Methylmalate => 2-Oxobutanoate. 2-Oxobutanoate + CO2 + NADH + H+ <=> D-erythro-3-Methylmalate + NAD+ (R00994, EC 1.1.1.85). Catalysed by 3-isopropylmalate dehydrogenase: leuB (NLK58_03140).

[Tyrosine biosynthesis, chorismate => arogenate => tyrosine (module M00040, partly present)]
Step 1: Chorismate <=> Prephenate (R01715, EC 5.4.99.5). Catalysed by chorismate mutase / prephenate dehydratase: pheA (NLK58_00795).
Step 2: Prephenate => L-Arogenate. Reaction R01731. No gene is listed for this step.
Step 3: L-Arogenate => L-Tyrosine. L-Arogenate + NAD+ <=> L-Tyrosine + CO2 + NADH + H+ (R00732, EC 1.3.1.43). Catalysed by cyclohexadieny/prephenate dehydrogenase / 3-phosphoshikimate 1-carboxyvinyltransferase: NLK58_00805.

[Formaldehyde assimilation, ribulose monophosphate pathway (module M00345, partly present)]
Step 1: D-Ribulose 5-phosphate + Formaldehyde <=> D-arabino-Hex-3-ulose 6-phosphate. Reaction R05338. No gene is listed for this step.
Step 2: D-arabino-Hex-3-ulose 6-phosphate <=> D-Fructose 6-phosphate. Reaction R05339. No gene is listed for this step.
Step 3: D-Fructose 6-phosphate <=> D-Fructose 1,6-bisphosphate. ATP + D-Fructose 6-phosphate <=> ADP + D-Fructose 1,6-bisphosphate (R00756, EC 2.7.1.11). Catalysed by ATP-dependent phosphofructokinase / diphosphate-dependent phosphofructokinase: NLK58_17950.
Step 4: D-Fructose 1,6-bisphosphate <=> D-Glyceraldehyde 3-phosphate. D-Fructose 1,6-bisphosphate <=> Glycerone phosphate + D-Glyceraldehyde 3-phosphate (R01068, EC 4.1.2.13). Catalysed by fructose-bisphosphate aldolase, class I: NLK58_00980; fructose-bisphosphate aldolase, class II: fba (NLK58_08695).

[Further reactions]
- L-Threonine => 2-Oxobutanoate. L-Threonine <=> 2-Oxobutanoate + Ammonia (R00996, EC 4.3.1.19). Catalysed by threonine dehydratase: ilvA (NLK58_10680).
- L-Methionine => S-Adenosyl-L-methionine. Orthophosphate + Diphosphate + S-Adenosyl-L-methionine <=> ATP + L-Methionine + H2O (R00177, EC 2.5.1.6). Catalysed by S-adenosylmethionine synthetase: metK (NLK58_08720).
- Prephenate => Phenylpyruvate. Prephenate <=> Phenylpyruvate + H2O + CO2 (R01373, EC 4.2.1.51). Catalysed by chorismate mutase / prephenate dehydratase: pheA.
- Phenylpyruvate => L-Phenylalanine. L-Phenylalanine + 2-Oxoglutarate <=> Phenylpyruvate + L-Glutamate (R00694, EC 2.6.1.1, 2.6.1.9). Catalysed by aspartate aminotransferase: NLK58_00845, NLK58_10970; histidinol-phosphate aminotransferase: hisC.
- Prephenate => 3-(4-Hydroxyphenyl)pyruvate. Prephenate + NAD+ <=> 3-(4-Hydroxyphenyl)pyruvate + CO2 + NADH + H+ (R01728, EC 1.3.1.12). Catalysed by cyclohexadieny/prephenate dehydrogenase / 3-phosphoshikimate 1-carboxyvinyltransferase: NLK58_00805.
- 3-(4-Hydroxyphenyl)pyruvate => L-Tyrosine. L-Tyrosine + 2-Oxoglutarate <=> 3-(4-Hydroxyphenyl)pyruvate + L-Glutamate (R00734, EC 2.6.1.1, 2.6.1.9). Catalysed by aspartate aminotransferase: NLK58_00845, NLK58_10970; histidinol-phosphate aminotransferase: hisC.
- L-Arogenate => L-Phenylalanine. L-Arogenate <=> L-Phenylalanine + H2O + CO2 (R00691, EC 4.2.1.51). Catalysed by chorismate mutase / prephenate dehydratase: pheA.
- L-Serine => O-Acetyl-L-serine. L-Serine + Acetyl-CoA <=> O-Acetyl-L-serine + CoA (R00586, EC 2.3.1.30). Catalysed by serine O-acetyltransferase: cysE (NLK58_01340).
- D-Ribose 5-phosphate => 5-Phospho-alpha-D-ribose 1-diphosphate. ATP + D-Ribose 5-phosphate <=> AMP + 5-Phospho-alpha-D-ribose 1-diphosphate (R01049, EC 2.7.6.1). Catalysed by ribose-phosphate pyrophosphokinase: NLK58_09405, NLK58_09485, NLK58_18100.
- L-Aspartate 4-semialdehyde => L-2,4-Diaminobutanoate. L-Glutamate + L-Aspartate 4-semialdehyde <=> 2-Oxoglutarate + L-2,4-Diaminobutanoate (R06977, EC 2.6.1.76). Catalysed by diaminobutyrate-2-oxoglutarate transaminase: ectB (NLK58_12250).
- Pyruvate => Oxaloacetate. ATP + Pyruvate + HCO3- <=> ADP + Orthophosphate + Oxaloacetate (R00344, EC 6.4.1.1). Catalysed by pyruvate carboxylase subunit A: NLK58_14455; pyruvate carboxylase subunit B: oadA (NLK58_14460).
- 3-Methyl-2-oxobutanoic acid => alpha-Isopropylmalate. alpha-Isopropylmalate + CoA <=> Acetyl-CoA + 3-Methyl-2-oxobutanoic acid + H2O (R01213, EC 2.3.3.13). Catalysed by 2-isopropylmalate synthase: leuA (NLK58_04035), NLK58_17590.
- alpha-Isopropylmalate => (2R,3S)-3-Isopropylmalate. (2R,3S)-3-Isopropylmalate <=> alpha-Isopropylmalate (R10170, EC 4.2.1.33). Catalysed by 3-isopropylmalate/(R)-2-methylmalate dehydratase large subunit: leuC; 3-isopropylmalate/(R)-2-methylmalate dehydratase small subunit: leuD.
- (2R,3S)-3-Isopropylmalate => 4-Methyl-2-oxopentanoate. (2R,3S)-3-Isopropylmalate + NAD+ <=> 4-Methyl-2-oxopentanoate + CO2 + NADH + H+ (R10052, EC 1.1.1.85). Catalysed by 3-isopropylmalate dehydrogenase: leuB.
- L-Aspartate <=> Oxaloacetate. L-Aspartate + 2-Oxoglutarate <=> Oxaloacetate + L-Glutamate (R00355, EC 2.6.1.1). Catalysed by aspartate aminotransferase: NLK58_00845, NLK58_10970.
- L-Aspartate => L-Asparagine. ATP + L-Aspartate + L-Glutamine + H2O <=> AMP + Diphosphate + L-Asparagine + L-Glutamate (R00578, EC 6.3.5.4). Catalysed by asparagine synthase (glutamine-hydrolysing): asnB (NLK58_03465).
- L-Glutamate => L-Glutamine. ATP + L-Glutamate + Ammonia <=> ADP + Orthophosphate + L-Glutamine (R00253, EC 6.3.1.2). Catalysed by glutamine synthetase: glnT (NLK58_10480), glnA (NLK58_16470), NLK58_19170.
- L-Glutamine => L-Glutamate. 2 L-Glutamate + NADP+ <=> L-Glutamine + 2-Oxoglutarate + NADPH + H+ (R00114, EC 1.4.1.13). Catalysed by glutamate synthase (NADPH) large chain: gltB (NLK58_16830); glutamate synthase (NADPH) small chain: NLK58_16835.
- Glycine <=> L-Serine. 5,10-Methylenetetrahydrofolate + Glycine + H2O <=> Tetrahydrofolate + L-Serine (R00945, EC 2.1.2.1). Catalysed by glycine hydroxymethyltransferase: NLK58_17320.
- L-Serine => Pyruvate. L-Serine <=> Pyruvate + Ammonia (R00220, EC 4.3.1.17, 4.3.1.19). Catalysed by L-serine dehydratase: NLK58_07960; threonine dehydratase: ilvA.
- 2-Oxoglutarate <=> L-Glutamate. L-Alanine + 2-Oxoglutarate <=> Pyruvate + L-Glutamate (R00258, EC 2.6.1.2). Catalysed by alanine-synthesizing transaminase: NLK58_04230.
- (S)-1-Pyrroline-5-carboxylate => L-Proline. L-Proline + NAD+ <=> (S)-1-Pyrroline-5-carboxylate + NADH + H+ (R01248, EC 1.5.1.2). Catalysed by pyrroline-5-carboxylate reductase: proC.
- O-Acetyl-L-serine => S-Sulfo-L-cysteine. O-Acetyl-L-serine + Thiosulfate <=> S-Sulfo-L-cysteine + Acetate (R03132, EC 2.5.1.144). Catalysed by S-sulfo-L-cysteine synthase (O-acetyl-L-serine-dependent): cysM (NLK58_18510).
- L-Histidinol => L-Histidine. L-Histidinol + 2 NAD+ + H2O <=> L-Histidine + 2 NADH + 2 H+ (R01158, EC 1.1.1.23). Catalysed by histidinol dehydrogenase: hisD.
- L-Leucine <=> 4-Methyl-2-oxopentanoate. L-Leucine + 2-Oxoglutarate <=> 4-Methyl-2-oxopentanoate + L-Glutamate (R01090, EC 2.6.1.42). Catalysed by branched-chain amino acid aminotransferase: NLK58_16555.

[Modules complete in this genome]
- Valine/isoleucine biosynthesis, pyruvate => valine / 2-oxobutanoate => isoleucine (M00019)
- Serine biosynthesis, glycerate-3P => serine (M00020)
- Cysteine biosynthesis, serine => cysteine (M00021)
- Shikimate pathway, phosphoenolpyruvate + erythrose-4P => chorismate (M00022)
- Tryptophan biosynthesis, chorismate => tryptophan (M00023)
- Histidine biosynthesis, PRPP => histidine (M00026)
- Ectoine biosynthesis, aspartate => ectoine (M00033)
- Citrate cycle, first carbon oxidation, oxaloacetate => 2-oxoglutarate (M00010)
- Glycolysis, core module involving three-carbon compounds (M00002)
- PRPP biosynthesis, ribose-5P => PRPP (M00005)
- Pentose phosphate pathway, non-oxidative phase, fructose-6P => ribose-5P (M00007)
- Proline biosynthesis, glutamate => proline (M00015)
- Lysine biosynthesis, succinyl-DAP pathway, aspartate => lysine (M00016)
- Threonine biosynthesis, aspartate => homoserine => threonine (M00018)
- Isoleucine biosynthesis, threonine => 2-oxobutanoate => isoleucine (M00570)
- Leucine biosynthesis, 2-oxoisovalerate => 2-oxoisocaproate (M00432)
- Arginine biosynthesis, ornithine => arginine (M00844)
